One subsystem of Generated by homology with MetaCyc database (JunGeng/Microbiota-D3), a genome-scale metabolic model of Dorea formicigenerans ATCC 27755: 3 reactions and 3 genes.

reaction | equation | compartment | EC | gene rule | PMID
mutarotase;galactose-1-epimerase;Aldose 1-epimerase;aldose-1-epimerase | beta-D-galactopyranose <-> alpha-D-galactopyranose | system | 5.1.3.3 | NQ560_RS13600 [WP_005333146.1] | -
UDP-glucose 4-epimerase;UDP-galactose 4-epimerase;UDP-D-glucose/UDP-D-galactose 4-epimerase;UDP-glucose-4-epimerase | UDP-alpha-D-glucose <-> UDP-alpha-D-galactose | system | 5.1.3.2 | galE [WP_005340596.1] | -
phosphoglucomutase;alpha-phosphoglucomutase | alpha-D-glucopyranose 1-phosphate <-> D-glucose-6-phosphate | system | 5.4.2.2 | NQ560_RS13700 [WP_005330885.1] | -

Genes: NQ560_RS13600, galE, NQ560_RS13700

Subsystem: D-galactose degradation V (Leloir pathway)